Path2Models BMID000000142217: Methane metabolism
Organism: Bifidobacterium animalis subsp. animalis (strain ATCC 25527 / DSM 20104 / JCM 1190 / R101-8)
11 reactions and 16 genes.
The model assigns no subsystems; reactions are grouped by the KEGG pathway of their KEGG reaction, so a group may be only a fragment of its pathway. Arrows are two-way because the pipeline did not curate directions.

- D-fructofuranose 1,6-bisphosphate(4-) <-> D-glyceraldehyde 3-phosphate + glycerone phosphate in the intracellular. D-fructose-1,6-bisphosphate D-glyceraldehyde-3-phosphate-lyase (glycerone-phosphate-forming) (EC 4.1.2.13), encoded by BANAN_00645.
- 2-oxoglutarate + O-phospho-L-serine <-> 3-phospho-hydroxypyruvate + L-glutamate in the intracellular. 3-Phosphoserine:2-oxoglutarate aminotransferase (EC 2.6.1.52), encoded by BANAN_02360.
- H(+) + NADH(2-) + 3-phospho-hydroxypyruvate <-> 3-phospho-D-glycerate + NAD(+) in the intracellular. 3-Phospho-D-glycerate:NAD+ 2-oxidoreductase (EC 1.1.1.95), encoded by BANAN_05905.
- 3-phospho-D-glycerate <-> 2-phospho-D-glycerate in the intracellular. 2-Phospho-D-glycerate 2,3-phosphomutase (EC 5.4.2.1, 5.4.2.4), encoded by BANAN_02325 or BANAN_03695 or BANAN_03710 or BANAN_04670 or BANAN_07585.
- H2O + phosphoenolpyruvate <-> 2-phospho-D-glycerate in the intracellular. 2-phospho-D-glycerate hydro-lyase (phosphoenolpyruvate-forming) (EC 4.2.1.11), encoded by BANAN_05015.
- H2O + O-phospho-L-serine <-> L-serine + phosphate in the intracellular. O-phospho-L-serine phosphohydrolase (EC 3.1.3.2, 3.1.3.26, 3.1.3.3, 3.1.3.8), encoded by BANAN_03170.
- CoA + acetyl phosphate(2-) <-> acetyl-CoA(4-) + phosphate in the intracellular. acetyl-CoA:phosphate acetyltransferase (EC 2.3.1.8), encoded by BANAN_04805.
- H(+) + CO(2) + reduced ferredoxin + acetyl-CoA(4-) <-> CoA + oxidized ferredoxin + pyruvate in the intracellular. pyruvate:ferredoxin 2-oxidoreductase (CoA-acetylating) (EC 1.2.7.-, 1.2.7.1), encoded by BANAN_03480 or BANAN_05325.
- H2O + pyruvate + ATP <-> 2 H(+) + AMP + phosphoenolpyruvate + phosphate in the intracellular. ATP:pyruvate,water phosphotransferase (EC 2.7.9.2), encoded by BANAN_04855.
- H(+) + oxaloacetate + phosphate <-> CO(2) + H2O + phosphoenolpyruvate in the intracellular. phosphate:oxaloacetate carboxy-lyase (adding phosphate;phosphoenolpyruvate-forming) (EC 4.1.1.31), encoded by BANAN_00365.
- acetyl phosphate(2-) + ADP <-> acetate + ATP in the intracellular. ATP:acetate phosphotransferase (EC 2.7.2.1, 2.7.2.15), encoded by BANAN_04810.

Genes: BANAN_00645, BANAN_05015, BANAN_02325, BANAN_03695, BANAN_03710, BANAN_04670, BANAN_07585, BANAN_05905, BANAN_02360, BANAN_03170, BANAN_04805, BANAN_04810, BANAN_00365, BANAN_03480, BANAN_05325, BANAN_04855